De Novo Triacylglycerol Biosynthesis TG(19:0/21:0/i-19:0) (SMP0101637, PW102677)

Organism: Mus musculus
Category: Metabolic

Summary
A triglyceride (TG, triacylglycerol, TAG, or triacylglyceride) is an ester derived from glycerol and three fatty acids. Triglycerides are the main constituents of body fat in humans and other animals, as well as vegetable fat. They are also present in the blood to enable the bidirectional transference of adipose fat and blood glucose from the liver, and are a major component of human skin oils (Wikipedia). De novo biosynthesis of triglycerides is also known as the phosphatidic acid pathway, and it is mainly associated with the liver and adipose tissue. All membrane-localized enzymes are coloured dark green in the image. First, dihydroxyacetone phosphate (or glycerone phosphate) from glycolysis is used by the cytosolic enzyme glycerol-3-phosphate dehydrogenase [NAD(+)] to synthesize sn-glycerol 3-phosphate. Second, the mitochondrial outer membrane enzyme glycerol-3-phosphate acyltransferase esterifies an acyl-group to the sn-1 position of sn-glycerol 3-phosphate to form 1-acyl-sn-glycerol 3-phosphate (lysophosphatidic acid or LPA). The next three steps are localized to the endoplasmic reticulum membrane. The enzyme 1-acyl-sn-glycerol-3-phosphate acyltransferase converts LPA into phosphatidic acid (1,2-diacyl-sn-glycerol 3-phosphate) by esterifying an acyl-group to the sn-2 position of the glycerol backbone. Next, magnesium-dependent phosphatidate phosphatase catalyzes the conversion of phosphatidic acid into diacylglycerol. Last, the enzyme diacylglycerol O-acyltransferase synthesizes triacylglycerol from diacylglycerol and a fatty acyl-CoA.

Steps
1. NADH + Dihydroxyacetone phosphate + Hydrogen Ion => NAD + Glycerol 3-phosphate; catalysed by Glycerol-3-phosphate dehydrogenase [NAD(+)], cytoplasmic (Gpd1)
2. Nonadecanoyl-CoA + Glycerol 3-phosphate => Coenzyme A + LPA(19:0/0:0); catalysed by Glycerol-3-phosphate acyltransferase 1, mitochondrial (Gpam)
3. Transport: LPA(19:0/0:0) [Mitochondrial Outer Membrane] => LPA(19:0/0:0) [Endoplasmic Reticulum Membrane]
4. Heneicosanoyl-CoA + LPA(19:0/0:0) => Coenzyme A + PA(19:0/21:0); catalysed by 1-acyl-sn-glycerol-3-phosphate acyltransferase beta (Agpat2)
5. Water + PA(19:0/21:0) => DG(19:0/21:0/0:0) + Phosphate; catalysed by Phosphatidate phosphatase LPIN1 (Lpin1)
6. DG(19:0/21:0/0:0) + Isononadecanoyl-CoA => Coenzyme A + TG(19:0/21:0/i-19:0); catalysed by Diacylglycerol O-acyltransferase 1 (Dgat1)

Linked pathways
Glycolysis via Dihydroxyacetone phosphate

Proteins
Diacylglycerol O-acyltransferase 1 (Dgat1, Q9Z2A7); Glycerol-3-phosphate acyltransferase 1, mitochondrial (Gpam, Q61586); Phosphatidate phosphatase LPIN1 (Lpin1, Q91ZP3); 1-acyl-sn-glycerol-3-phosphate acyltransferase beta (Agpat2, Q8K3K7); Glycerol-3-phosphate dehydrogenase [NAD(+)], cytoplasmic (Gpd1, P13707)

Metabolites
Coenzyme A; DG(19:0/21:0/0:0); Dihydroxyacetone phosphate; Glycerol 3-phosphate; Heneicosanoyl-CoA; Hydrogen Ion; Isononadecanoyl-CoA; LPA(19:0/0:0); NAD; NADH; Nonadecanoyl-CoA; PA(19:0/21:0); Phosphate; TG(19:0/21:0/i-19:0); Water